One subsystem of Latilactobacillus_sakei_ELA214065_testmultiplegenomes (TheMEMOLab/SalmonMicrobialGenomeAtlas_SMGA), a genome-scale metabolic model of Latilactobacillus sakei: 3 reactions and 4 genes.

reaction | equation | compartment | EC | gene rule | PMID
glutamate racemase | D-Glutamate <-> L-glutamate | cytosol | 5.1.1.3 | Latilactobacillus_sakei_ELA214065__testmultiplegenomes.RAST.CDS.7 | -
Glutamine Synthetase | ATP + L-glutamate + Ammonium -> ADP + L-glutamine + H+ + phosphate | cytosol | 6.3.1.2 | Latilactobacillus_sakei_ELA214065__testmultiplegenomes.RAST.CDS.1327 | -
glutaminase | L-glutamine + H2O -> L-glutamate + Ammonium | cytosol | 1.4.1.13, 1.4.7.1, 3.5.1.2 | Latilactobacillus_sakei_ELA214065__testmultiplegenomes.RAST.CDS.53 or Latilactobacillus_sakei_ELA214065__testmultiplegenomes.RAST.CDS.52 | -

Subsystem: Glutamate metabolism